Pathway: Terpenoid backbone biosynthesis - Rhizobium leguminosarum bv. trifolii WSM1325
KEGG pathway rlg00900
Organism: Rhizobium leguminosarum bv. trifolii WSM1325 (Prokaryotes > Bacteria > Alphaproteobacteria > Rhizobium)
The steps and any description are KEGG's general ones. This genome's genes are matched to them by orthology.
Class: Metabolism > Metabolism of terpenoids and polyketides

C5 isoprenoid biosynthesis, non-mevalonate pathway (module M00096, partly present)
1. D-Glyceraldehyde 3-phosphate + Pyruvate <=> 1-Deoxy-D-xylulose 5-phosphate. Pyruvate + D-Glyceraldehyde 3-phosphate <=> 1-Deoxy-D-xylulose 5-phosphate + CO2 (R05636, EC 2.2.1.7). Catalysed by 1-deoxy-D-xylulose-5-phosphate synthase: Rleg_0607.
2. 1-Deoxy-D-xylulose 5-phosphate => 2-C-Methyl-D-erythritol 4-phosphate. 2-C-Methyl-D-erythritol 4-phosphate + NADP+ <=> 1-Deoxy-D-xylulose 5-phosphate + NADPH + H+ (R05688, EC 1.1.1.267). Catalysed by 1-deoxy-D-xylulose-5-phosphate reductoisomerase: Rleg_3905.
3. 2-C-Methyl-D-erythritol 4-phosphate => 4-(Cytidine 5'-diphospho)-2-C-methyl-D-erythritol. 2-C-Methyl-D-erythritol 4-phosphate + CTP <=> 4-(Cytidine 5'-diphospho)-2-C-methyl-D-erythritol + Diphosphate (R05633, EC 2.7.7.60). Catalysed by 2-C-methyl-D-erythritol 4-phosphate cytidylyltransferase / 2-C-methyl-D-erythritol 2,4-cyclodiphosphate synthase: Rleg_1809.
4. 4-(Cytidine 5'-diphospho)-2-C-methyl-D-erythritol => 2-Phospho-4-(cytidine 5'-diphospho)-2-C-methyl-D-erythritol. 4-(Cytidine 5'-diphospho)-2-C-methyl-D-erythritol + ATP <=> 2-Phospho-4-(cytidine 5'-diphospho)-2-C-methyl-D-erythritol + ADP (R05634, EC 2.7.1.148). Catalysed by 4-diphosphocytidyl-2-C-methyl-D-erythritol kinase: Rleg_0565.
5. 2-Phospho-4-(cytidine 5'-diphospho)-2-C-methyl-D-erythritol => 2-C-Methyl-D-erythritol 2,4-cyclodiphosphate. 2-Phospho-4-(cytidine 5'-diphospho)-2-C-methyl-D-erythritol <=> 2-C-Methyl-D-erythritol 2,4-cyclodiphosphate + CMP (R05637, EC 4.6.1.12). Catalysed by 2-C-methyl-D-erythritol 4-phosphate cytidylyltransferase / 2-C-methyl-D-erythritol 2,4-cyclodiphosphate synthase: Rleg_1809.
6. 2-C-Methyl-D-erythritol 2,4-cyclodiphosphate => 1-Hydroxy-2-methyl-2-butenyl 4-diphosphate. 2-C-Methyl-D-erythritol 2,4-cyclodiphosphate + 2 Reduced ferredoxin <=> 1-Hydroxy-2-methyl-2-butenyl 4-diphosphate + H2O + 2 Oxidized ferredoxin (R08689, EC 1.17.7.1). Catalysed by (E)-4-hydroxy-3-methylbut-2-enyl-diphosphate synthase: Rleg_4159. Alternatively: 1-Hydroxy-2-methyl-2-butenyl 4-diphosphate + H2O + Oxidized flavodoxin <=> 2-C-Methyl-D-erythritol 2,4-cyclodiphosphate + Reduced flavodoxin (R10859, EC 1.17.7.3). Catalysed by (E)-4-hydroxy-3-methylbut-2-enyl-diphosphate synthase: Rleg_4159.
7. 1-Hydroxy-2-methyl-2-butenyl 4-diphosphate => Isopentenyl diphosphate. 1-Hydroxy-2-methyl-2-butenyl 4-diphosphate + 2 Reduced ferredoxin + 2 H+ <=> Isopentenyl diphosphate + 2 Oxidized ferredoxin + H2O (R05884, EC 1.17.7.4). Catalysed by 4-hydroxy-3-methylbut-2-en-1-yl diphosphate reductase: Rleg_0651.
8. Isopentenyl diphosphate <=> Dimethylallyl diphosphate. Reaction R01123. No gene is listed for this step.

C10-C20 isoprenoid biosynthesis, bacteria (module M00364, partly present)
1. Dimethylallyl diphosphate + Isopentenyl diphosphate => Geranyl diphosphate. Dimethylallyl diphosphate + Isopentenyl diphosphate <=> Diphosphate + Geranyl diphosphate (R01658, EC 2.5.1.1). Catalysed by farnesyl diphosphate synthase: Rleg_4157.
2. Geranyl diphosphate + Isopentenyl diphosphate => trans,trans-Farnesyl diphosphate. Geranyl diphosphate + Isopentenyl diphosphate <=> Diphosphate + trans,trans-Farnesyl diphosphate (R02003, EC 2.5.1.10). Catalysed by farnesyl diphosphate synthase: Rleg_4157.
3. trans,trans-Farnesyl diphosphate + Isopentenyl diphosphate => Geranylgeranyl diphosphate. Reaction R02061. No gene is listed for this step.

Further reactions
  Acetyl-CoA <=> Acetoacetyl-CoA. 2 Acetyl-CoA <=> CoA + Acetoacetyl-CoA (R00238, EC 2.3.1.9). Catalysed by acetyl-CoA C-acetyltransferase: Rleg_0242, Rleg_4150, Rleg_6505, Rleg_4736.
  trans-Anhydromevalonate 5-phosphate => Isopentenyl phosphate. trans-Anhydromevalonate 5-phosphate <=> Isopentenyl phosphate + CO2 (R12895, EC 4.1.1.126). Catalysed by flavin prenyltransferase: Rleg_3995.
  1-Hydroxy-2-methyl-2-butenyl 4-diphosphate => Dimethylallyl diphosphate. Dimethylallyl diphosphate + 2 Oxidized ferredoxin + H2O <=> 1-Hydroxy-2-methyl-2-butenyl 4-diphosphate + 2 Reduced ferredoxin + 2 H+ (R08210, EC 1.17.7.4). Catalysed by 4-hydroxy-3-methylbut-2-en-1-yl diphosphate reductase: Rleg_0651.
  trans,trans-Farnesyl diphosphate => di-trans,poly-cis-Undecaprenyl diphosphate. trans,trans-Farnesyl diphosphate + 8 Isopentenyl diphosphate <=> di-trans,poly-cis-Undecaprenyl diphosphate + 8 Diphosphate (R06447, EC 2.5.1.31). Catalysed by undecaprenyl diphosphate synthase: Rleg_1780.
  trans,trans-Farnesyl diphosphate => all-trans-Octaprenyl diphosphate. trans,trans-Farnesyl diphosphate + 5 Isopentenyl diphosphate <=> all-trans-Octaprenyl diphosphate + 5 Diphosphate (R09248, EC 2.5.1.90). Catalysed by octaprenyl-diphosphate synthase: Rleg_0567.
